Selenocompound metabolism in Gardnerella vaginalis
Subsystem of 2702.424 (emmamglass/bacterialvaginosis_interactions), a genome-scale metabolic model of Gardnerella vaginalis. It holds 4 reactions and 11 genes.
The model file names no subsystems; reactions are grouped by the subsystem or pathway that their identifiers have in BiGG, VMH, KEGG or MetaCyc, so a group may be only a fragment of its pathway.
Gene identifiers with a prefix, such as rpe:RPE_1761, appear to be sequence matches in KEGG and can belong to other species.

1. ATP:selenate adenylyltransferase (rxn23129_c), EC 2.7.7.4
   Selenate + ATP ⇌ PPi + Adenylylselenate  (cytosol)
   Genes: rpe:RPE_1761 or pmob:HG718_01310 or rpd:RPD_1153 or gak:X907_0578 or abq:ABAZ39_06030

2. Hydrogen selenide:NADP+ oxidoreductase (rxn32752_c), EC 1.8.1.-, 1.8.1.9
   Selenite + 3 NADPH + 4 H+ ⇌ 3 H2O + 3 NADP + Selenide  (cytosol)
   Genes: sfu:Sfum_3874 or mter:4434518_02166 or gva:HMPREF0424_0054 or fll:EI427_00450

3. methaneselenol:NADP+ oxidoreductase (rxn16213_c), EC 1.8.1.9
   Methylselenic acid + 2 NADPH + 3 H+ ⇌ Methaneselenol + 2 H2O + 2 NADP  (cytosol)
   Genes: sfu:Sfum_3874 or mter:4434518_02166 or gva:HMPREF0424_0054 or fll:EI427_00450

4. 5-methyltetrahydropteroyltri-L-glutamate:L-selenohomocysteine Se-methyltransferase (rxn16206_c), EC 2.1.1.13, 2.1.1.14
   Selenohomocysteine + 5-Methyltetrahydropteroyltri-L-glutamate ⇌ Selenomethionine + Tetrahydropteroyltri-L-glutamate  (cytosol)
   Genes: gva:HMPREF0424_0934 or daa:AKL17_2636